Cofactor and Prosthetic Group Metabolism in an organism or community that the file does not name
Subsystem of SRR9275157.asm1 (Gibbons-Lab/2021_microbiome_course_data), a genome-scale metabolic model of an organism or community that the file does not name. It holds 22 reactions and 24 genes.
The model file names no subsystems; reactions are grouped by the subsystem or pathway that their identifiers have in BiGG, VMH, KEGG or MetaCyc, so a group may be only a fragment of its pathway.

1. GTP cyclohydrolase II (GTPCII_1)
   GTP + 3 H2O → 2 5 Diamino 6 hydroxy 4 5 phosphoribosylamino pyrimidine + Formate + 2 H+ + Diphosphate  (cytosol)
   Genes: k141_33_3

2. ATP:GTP 3'-diphosphotransferase (GTPDPK_1), EC 2.7.6.5
   ATP + GTP → AMP + Guanosine 3'-diphosphate 5'-triphosphate + H+  (cytosol)
   Genes: k141_64_13
   Rhea 22088, 22089; KEGG R00429; MetaNetX MNXR100457

3. 6-hydroxymethyl-dihydropterin pyrophosphokinase (HPPK2_1)
   6-hydroxymethyl dihydropterin + ATP → 6-hydroxymethyl-dihydropterin pyrophosphate + AMP + H+  (cytosol)
   Genes: k141_76_136

4. Nucleotide phosphatase (NP1_1)
   Nicotinate D-ribonucleoside + Phosphate ⇌ Nicotinate + Alpha-D-Ribose 1-phosphate + H+  (cytosol)
   Genes: k141_133_77

5. Purine-nucleoside phosphorylase (PNP_1)
   Phosphate + N Ribosylnicotinamide ⇌ Nicotinamide + Alpha-D-Ribose 1-phosphate + H+  (cytosol)
   Genes: k141_133_77

6. Pantothenate synthase (PANTS_1)
   Beta-Alanine + ATP + (R)-Pantoate → AMP + (R)-Pantothenate + Diphosphate + H+  (cytosol)
   Genes: k141_188_14

7. Pantothenate kinase (PNTK_1)
   ATP + (R)-Pantothenate → D-4'-Phosphopantothenate + ADP + H+  (cytosol)
   Genes: k141_157_2

8. Phosphopantothenate-cysteine ligase (PPNCL2_1)
   D-4'-Phosphopantothenate + CTP + L-Cysteine → N-((R)-4-Phosphopantothenoyl)-L-cysteine + CMP + Diphosphate + H+  (cytosol)
   Genes: k141_188_8

9. Pyridoxal kinase (PYDXK_1)
   ATP + Pyridoxal → ADP + Pyridoxal 5'-phosphate + H+  (cytosol)
   Genes: k141_185_78

10. Riboflavin kinase (RBFK_1)
   ATP + Riboflavin C17H20N4O6 → ADP + FMN C17H19N4O9P + H+  (cytosol)
   Genes: k141_7_3

11. FMN adenylyltransferase (FMNAT_1)
   ATP + FMN C17H19N4O9P + H+ → FAD + Diphosphate  (cytosol)
   Genes: k141_7_3

12. Riboflavin synthase (RBFSa_1)
   4-(1-D-Ribitylamino)-5-aminouracil + 3,4-dihydroxy-2-butanone 4-phosphate → 6,7-Dimethyl-8-(1-D-ribityl)lumazine + 2 H2O + Phosphate  (cytosol)
   Genes: k141_10_49

13. Staphyloferrin A Mediated Iron Acquisition (SMIA1)
   Fe2+ + Staphyloferrin A ⇌ Iron bound extracellular staphyloferrin A  (extracellular space)
   Genes: k141_172_24

14. Staphyloferrin B Mediated Iron Acquisition (SMIB1)
   Fe2+ + Staphyloferrin B ⇌ Iron bound extracellular staphyloferrin B  (extracellular space)
   Genes: k141_172_24

15. Superoxide dismutase (SPODM_1)
   2 Superoxide anion + 2 H+ → Hydrogen peroxide + O2  (cytosol)
   Genes: k141_174_3

16. Hydrogen peroxide reductase (thioredoxin) (THIORDXi), EC 1.11.1.15, 1.11.1.16
   Hydrogen peroxide + Reduced thioredoxin → 2 H2O + Oxidized thioredoxin  (cytosol)
   Genes: k141_129_17 or k141_160_16 or k141_168_19 or k141_181_62 or (k141_122_15 and k141_129_29) or (k141_129_17 and k141_129_29) or (k141_129_29 and k141_160_16) or (k141_160_16 and k141_168_19) or (k141_160_16 and k141_181_62) or (k141_168_19 and k141_181_62) or (k141_122_15 and k141_168_18 and k141_168_19) or (k141_160_16 and k141_168_18 and k141_168_19)
   MetaNetX MNXR104815

17. Thiazole phosphate synthesis (THZPSN_1)
   ATP + L-Cysteine + 1-deoxy-D-xylulose 5-phosphate + L-Tyrosine → 4-Hydroxy-benzyl alcohol + 4-Methyl-5-(2-phosphoethyl)-thiazole + L-Alanine + AMP + CO2 + H2O + Diphosphate + H+  (cytosol)
   Genes: k141_135_46

18. Glycine-cleavage complex (GCCa_1)
   GcvH N6-(lipoyl)lysine + Glycine + H+ → CO2 + S-Aminomethyldihydrolipoylprotein (gcvH)  (cytosol)
   Genes: k141_139_36 and k141_159_63

19. Glycine cleavage complex (GCCb_1)
   S-Aminomethyldihydrolipoylprotein (gcvH) + 5,6,7,8-Tetrahydrofolate → Dihydrolipolprotein (gcvH) + 5,10-Methylenetetrahydrofolate + Ammonium  (cytosol)
   Genes: k141_139_36 and k141_157_11

20. Glycine-cleavage complex (GCCc_1)
   Dihydrolipolprotein (gcvH) + NAD+ ⇌ GcvH N6-(lipoyl)lysine + H+ + NADH  (cytosol)
   Genes: k141_139_36

21. GcvH-L complex ADP ribosylation (GCVHADPr)
   N-Lipoyl gcvh-L protein + NAD+ → N-Lipoyl ADP-ribose gcvh-L protein + Nicotinamide  (cytosol)

22. GcvH-L complex reverse ADP ribosylation (GCVHRADPr)
   N-Lipoyl ADP-ribose gcvh-L protein + H2O → ADPribose + N-Lipoyl gcvh-L protein + H+  (cytosol)
   Genes: k141_24_40

Genes: k141_7_3, k141_139_36, k141_159_63, k141_157_11, k141_24_40, k141_33_3, k141_64_13, k141_76_136, k141_133_77, k141_188_14, k141_157_2, k141_188_8, k141_185_78, k141_10_49, k141_172_24, k141_174_3, k141_129_17, k141_160_16, k141_168_19, k141_181_62, k141_122_15, k141_129_29, k141_168_18, k141_135_46